# Porphyrin metabolism - Escherichia coli W
KEGG pathway elw00860
Organism: Escherichia coli W (Prokaryotes > Bacteria > Enterobacteria > Escherichia)
The steps and any description are KEGG's general ones. This genome's genes are matched to them by orthology.
Class: Metabolism > Metabolism of cofactors and vitamins

[Heme biosynthesis, plants and bacteria, glutamate => heme (module M00121, complete in this genome)]
1) L-Glutamate => L-Glutamyl-tRNA(Glu). tRNA(Glu) + L-Glutamate + ATP <=> L-Glutamyl-tRNA(Glu) + Diphosphate + AMP (R05578, EC 6.1.1.17). Catalysed by glutamyl-tRNA synthetase: gltX (ECW_m2631).
2) L-Glutamyl-tRNA(Glu) => (S)-4-Amino-5-oxopentanoate. L-Glutamyl-tRNA(Glu) + NADPH + H+ <=> (S)-4-Amino-5-oxopentanoate + tRNA(Glu) + NADP+ (R04109, EC 1.2.1.70). Catalysed by glutamyl-tRNA reductase: hemA (ECW_m1296).
3) (S)-4-Amino-5-oxopentanoate => 5-Aminolevulinate. 5-Aminolevulinate <=> (S)-4-Amino-5-oxopentanoate (R02272, EC 5.4.3.8). Catalysed by glutamate-1-semialdehyde 2,1-aminomutase: hemL (ECW_m0151).
4) 5-Aminolevulinate => Porphobilinogen. 2 5-Aminolevulinate <=> Porphobilinogen + 2 H2O (R00036, EC 4.2.1.24). Catalysed by porphobilinogen synthase: hemB (ECW_m0443).
5) Porphobilinogen => Hydroxymethylbilane. 4 Porphobilinogen + H2O <=> Hydroxymethylbilane + 4 Ammonia (R00084, EC 2.5.1.61). Catalysed by hydroxymethylbilane synthase: hemC (ECW_m4106).
6) Hydroxymethylbilane => Uroporphyrinogen III. Hydroxymethylbilane <=> Uroporphyrinogen III + H2O (R03165, EC 4.2.1.75). Catalysed by uroporphyrinogen-III synthase: hemD (ECW_m4105).
7) Uroporphyrinogen III => Coproporphyrinogen III. Uroporphyrinogen III <=> Coproporphyrinogen III + 4 CO2 (R03197, EC 4.1.1.37). Catalysed by uroporphyrinogen decarboxylase: hemE (ECW_m4356).
8) Coproporphyrinogen III => Protoporphyrinogen IX. Coproporphyrinogen III + Oxygen <=> Protoporphyrinogen IX + 2 CO2 + 2 H2O (R03220, EC 1.3.3.3). Catalysed by coproporphyrinogen III oxidase: hemF (ECW_m2664). Alternatively: Coproporphyrinogen III + 2 S-Adenosyl-L-methionine <=> Protoporphyrinogen IX + 2 CO2 + 2 L-Methionine + 2 5'-Deoxyadenosine (R06895, EC 1.3.98.3). Catalysed by oxygen-independent coproporphyrinogen III oxidase: hemN (ECW_m4169).
9) Protoporphyrinogen IX => Protoporphyrin. Protoporphyrinogen IX + 3 Quinone <=> Protoporphyrin + 3 Hydroquinone (R09489, EC 1.3.5.3). Catalysed by menaquinone-dependent protoporphyrinogen oxidase: hemG (ECW_m4150).
10) Protoporphyrin => Heme. Protoporphyrin + Fe2+ <=> Heme + 2 H+ (R00310, EC 4.98.1.1). Catalysed by protoporphyrin/coproporphyrin ferrochelatase: hemH (ECW_m0547).

[Siroheme biosynthesis, glutamyl-tRNA => siroheme (module M00846, complete in this genome)]
1) L-Glutamyl-tRNA(Glu) => (S)-4-Amino-5-oxopentanoate. Reaction R04109 (hemA), as in step 2 of module M00121.
2) (S)-4-Amino-5-oxopentanoate => 5-Aminolevulinate. Reaction R02272 (hemL), as in step 3 of module M00121.
3) 5-Aminolevulinate => Porphobilinogen. Reaction R00036 (hemB), as in step 4 of module M00121.
4) Porphobilinogen => Hydroxymethylbilane. Reaction R00084 (hemC), as in step 5 of module M00121.
5) Hydroxymethylbilane => Uroporphyrinogen III. Reaction R03165 (hemD), as in step 6 of module M00121.
6) Uroporphyrinogen III => Precorrin 2. 2 S-Adenosyl-L-methionine + Uroporphyrinogen III <=> 2 S-Adenosyl-L-homocysteine + Precorrin 2 (R03194, EC 2.1.1.107). Catalysed by uroporphyrin-III C-methyltransferase / precorrin-2 dehydrogenase / sirohydrochlorin ferrochelatase: cysG (ECW_m3624); uroporphyrin-III C-methyltransferase: hemX (ECW_m4104).
7) Precorrin 2 => Sirohydrochlorin. Precorrin 2 + NAD+ <=> Sirohydrochlorin + NADH + H+ (R03947, EC 1.3.1.76). Catalysed by uroporphyrin-III C-methyltransferase / precorrin-2 dehydrogenase / sirohydrochlorin ferrochelatase: cysG.
8) Sirohydrochlorin => Siroheme. Siroheme + 2 H+ <=> Fe2+ + Sirohydrochlorin (R02864, EC 4.99.1.4). Catalysed by uroporphyrin-III C-methyltransferase / precorrin-2 dehydrogenase / sirohydrochlorin ferrochelatase: cysG.

[Cobalamin biosynthesis, cobyrinate a,c-diamide => cobalamin (module M00122, partly present)]
1) Cob(II)yrinate a,c diamide => Adenosyl cobyrinate a,c diamide. 2 ATP + 2 Cob(II)yrinate a,c diamide + [Reduced NADPH---hemoprotein reductase] <=> 2 Triphosphate + 2 Adenosyl cobyrinate a,c diamide + [Oxidized NADPH---hemoprotein reductase] (R12184, EC 2.5.1.17). Catalysed by cob(I)alamin adenosyltransferase: btuR (ECW_m1361).
2) Adenosyl cobyrinate a,c diamide => Adenosyl cobyrinate hexaamide. Reaction R05225. No gene is listed for this step.
3) Adenosyl cobyrinate hexaamide => Adenosyl cobinamide. Reaction R07302. No gene is listed for this step.
4) Adenosyl cobinamide => Adenosyl cobinamide phosphate. Adenosyl cobinamide + ATP <=> Adenosyl cobinamide phosphate + ADP (R05221, EC 2.7.1.156). Catalysed by adenosylcobinamide kinase / adenosylcobinamide-phosphate guanylyltransferase: cobU (ECW_m2165). Alternatively: Adenosyl cobinamide + GTP <=> Adenosyl cobinamide phosphate + GDP (R06558, EC 2.7.1.156). Catalysed by adenosylcobinamide kinase / adenosylcobinamide-phosphate guanylyltransferase: cobU.
5) Adenosyl cobinamide phosphate => Adenosine-GDP-cobinamide. Adenosyl cobinamide phosphate + GTP <=> Adenosine-GDP-cobinamide + Diphosphate (R05222, EC 2.7.7.62). Catalysed by adenosylcobinamide kinase / adenosylcobinamide-phosphate guanylyltransferase: cobU.
6) New starting compound: Dimethylbenzimidazole => N1-(5-Phospho-alpha-D-ribosyl)-5,6-dimethylbenzimidazole. Nicotinate D-ribonucleotide + Dimethylbenzimidazole <=> Nicotinate + N1-(5-Phospho-alpha-D-ribosyl)-5,6-dimethylbenzimidazole + H+ (R04148, EC 2.4.2.21). Catalysed by nicotinate-nucleotide--dimethylbenzimidazole phosphoribosyltransferase: cobT (ECW_m2163).
7) N1-(5-Phospho-alpha-D-ribosyl)-5,6-dimethylbenzimidazole => alpha-Ribazole. N1-(5-Phospho-alpha-D-ribosyl)-5,6-dimethylbenzimidazole + H2O <=> alpha-Ribazole + Orthophosphate (R04594, EC 3.1.3.73). Catalysed by alpha-ribazole phosphatase: cobC (ECW_m0692).
8) Adenosine-GDP-cobinamide + alpha-Ribazole => Cobamide coenzyme. Cobamide coenzyme + GMP <=> Adenosine-GDP-cobinamide + alpha-Ribazole (R05223, EC 2.7.8.26). Catalysed by adenosylcobinamide-GDP ribazoletransferase: cobS (ECW_m2164).

[Further reactions]
* Coproporphyrin III => Fe-coproporphyrin III. Fe-coproporphyrin III + 2 H+ <=> Coproporphyrin III + Fe2+ (R11329, EC 4.99.1.9). Catalysed by protoporphyrin/coproporphyrin ferrochelatase: hemH.
* Cob(I)yrinate a,c diamide => Adenosyl cobyrinate a,c diamide. Cob(I)yrinate a,c diamide + ATP <=> Adenosyl cobyrinate a,c diamide + Triphosphate (R05220, EC 2.5.1.17). Catalysed by cob(I)alamin adenosyltransferase: btuR.
* Uroporphyrinogen I => Coproporphyrinogen I. Uroporphyrinogen I <=> Coproporphyrinogen I + 4 CO2 (R04972, EC 4.1.1.37). Catalysed by uroporphyrinogen decarboxylase: hemE.
* Fe2+ => Fe3+. Oxygen + 4 Fe2+ + 4 H+ <=> 4 Fe3+ + 2 H2O (R00078, EC 1.16.3.1). Catalysed by bacterioferritin: bfr (ECW_m3592).
* Bilirubin beta-diglucuronide => D-Urobilinogen. Bilirubin beta-diglucuronide + 2 H2O + 3 Reduced acceptor <=> D-Urobilinogen + 2 D-Glucuronate + 3 Acceptor (R04979, EC 3.2.1.31). Catalysed by beta-glucuronidase: uidA (ECW_m1783).
* Heme => Heme O. Heme + H2O + trans,trans-Farnesyl diphosphate <=> Heme O + Diphosphate (R07411, EC 2.5.1.141). Catalysed by heme o synthase: cyoE (ECW_m0500).
* Cob(I)alamin => Cobamide coenzyme. ATP + Cob(I)alamin <=> Triphosphate + Cobamide coenzyme (R01492, EC 2.5.1.154, 2.5.1.17). Catalysed by ethanolamine utilization cobalamin adenosyltransferase: eutT (ECW_m2678); cob(I)alamin adenosyltransferase: btuR.
* Cobinamide => Adenosyl cobinamide. ATP + Cobinamide <=> Triphosphate + Adenosyl cobinamide (R07268, EC 2.5.1.17). Catalysed by cob(I)alamin adenosyltransferase: btuR.

[Modules complete in this genome]
* Heme biosynthesis, plants and bacteria, glutamate => heme (M00121)
* Siroheme biosynthesis, glutamyl-tRNA => siroheme (M00846)
